ABC transporters - Halomonas sp. XH26
KEGG pathway haxh02010
Organism: Halomonas sp. XH26 (Prokaryotes > Bacteria > other Gammaproteobacteria > Halomonas)
Derived from the reference map by orthology, which does not show that the pathway is active here.
Only part of this genome's gene assignments is listed here.
Class: Environmental Information Processing > Membrane transport

Interactions and regulation (reference wiring, genes placed by orthology)
Sulfate/Thiosulfate is linked to the complex of J4377_05845 [cysA] + cysW + cysT + cysP (relation type not given).
Orthophosphate is linked to the complex of pstB/J4377_06175 [pstB] + pstA + pstC/J4377_18330 [pstC] + J4377_06160 [pstS]/J4377_18325 [pstS] (relation type not given).
Tungstate is linked to the complex of J4377_11305 [tupC] + J4377_11300 [tupB] + J4377_11310 [tupA] (relation type not given).
L-Glutamine is linked to the complex of glnQ/J4377_18665 [glnQ] + glnP/J4377_18670 [glnP] + glnH/J4377_18675 [glnH] (relation type not given).
Orthophosphoric monoester is linked to the complex of phnC + phnE + phnD (relation type not given).
Capsular polysaccharide is linked to the complex of J4377_11785 [kpsM] + J4377_11770 [kpsT] + J4377_11780 [kpsE] (relation type not given).
4-Amino-5-hydroxymethyl-2-methylpyrimidine/N-Formyl-4-amino-5-aminomethyl-2-methylpyrimidine is linked to J4377_08570 [thiY] (relation type not given).
Fe3+ is linked to the complex of J4377_15285 [afuC]/J4377_15830 [afuC]/J4377_16390 [afuC] + J4377_15280 [afuB]/J4377_15825 [afuB]/J4377_16385 [afuB] + J4377_15290 [afuA]/J4377_15820 [afuA]/J4377_16395 [afuA] (relation type not given).
Molybdate is linked to the complex of J4377_14405 [modC] + modB + modA (relation type not given).
L-Amino acid is linked to the complex of J4377_17805 [aapP] + J4377_17800 [aapM] + J4377_17795 [aapQ] + J4377_17785 [aapJ]/J4377_17790 [aapJ] (relation type not given).
Lipoprotein is linked to the complex of J4377_10685 [lolD] + J4377_10690 [lolC_E_F] (relation type not given).
Putrescine is linked to the complex of J4377_05750 [potI] + potA + J4377_05735 [potF] + J4377_05745 [potH] (relation type not given).
L-Arginine/L-Ornithine is linked to the complex of J4377_12505 [aotP] + J4377_12510 [aotQ] + J4377_12515 [aotM] + J4377_08835 [aotJ]/J4377_12520 [aotJ] (relation type not given).
S-Methyl-L-cysteine is linked to the complex of J4377_15595 [yxeO] + J4377_15600 [yxeN] + J4377_15605 [yxeM] (relation type not given).
Lipopolysaccharide is linked to the complex of lptB + lptG + lptF (relation type not given).
Heme is linked to the complex of ccmA + ccmB + J4377_03755 [ccmC] (relation type not given).
Maltose/Maltodextrin is linked to the complex of ugpC/J4377_05195 [msmX] + malG + malE (relation type not given).
Betaine/Choline/L-Proline is linked to the complex of J4377_13815 [proV] + J4377_13820 [proW] + J4377_09965 [proX]/J4377_11400 [proX]/J4377_13825 [proX] (relation type not given).
Betaine/Choline/L-Proline is linked to the complex of J4377_08410 [opuA] + J4377_08405 [opuBD]/J4377_08415 [opuBD] + J4377_08400 [opuC] (relation type not given).
Galactose oligosaccharide/Cyclomaltodextrin/Maltodextrin is linked to ugpC/J4377_05195 [msmX] (relation type not given).
L-Valine/L-Leucine/L-Isoleucine is linked to the complex of J4377_00930 [livF]/J4377_10265 [livF] + J4377_00935 [livG]/J4377_10270 [livG] + J4377_00920 [livM]/J4377_10250 [livM] + J4377_00925 [livH] + J4377_00915 [livK] group (J4377_00915 [livK], J4377_06310 [livK], J4377_07705 [livK], J4377_10260 [livK]) (relation type not given).
Melibiose/Raffinose/Isomaltotriose is linked to J4377_05195 [msmX] (relation type not given).
Mannitol/D-Sorbitol is linked to ugpC/J4377_05195 [msmX] (relation type not given).
D-Methionine is linked to the complex of J4377_07960 [metN] + J4377_07955 [metI] + J4377_07950 [metQ] (relation type not given).
Urea is linked to the complex of urtE + urtD + urtC + urtB + urtA (relation type not given).
Sucrose/Maltose/alpha,alpha-Trehalose is linked to J4377_05195 [msmX] (relation type not given).
alpha,alpha-Trehalose/Maltose is linked to the complex of ugpC + J4377_06720 [thuG] + J4377_06725 [thuF] + J4377_04530 [thuE]/J4377_06730 [thuE] (relation type not given).
Cellobiose is linked to J4377_05195 [msmX] (relation type not given).
alpha-1,5-L-Arabinobiose/alpha-1,5-L-Arabinotriose/alpha-1,5-L-Arabinotetraose is linked to J4377_05195 [msmX] (relation type not given).
Chitobiose is linked to J4377_05195 [msmX] (relation type not given).
Phospholipid is linked to the complex of J4377_08450 [mlaF]/J4377_10930 [mlaF] + mlaE/J4377_08455 [mlaE] + J4377_10915 [mlaC] + mlaD/J4377_08445 [mlaD] + J4377_10910 [mlaB] (relation type not given).
Coelichelin/Fe-enterobactin is linked to the complex of J4377_13760 [fagD]/J4377_17560 [fagD] + J4377_13755 [fepD]/J4377_17565 [fepD] + J4377_13740 [fepC] + J4377_13750 [fepG]/J4377_17570 [fepG] (relation type not given).
Fe(III)hydroxamate is linked to the complex of J4377_17905 [fhuD] + fhuB + J4377_04195 [fhuC] (relation type not given).
D-Glucose/D-Mannose is linked to the complex of J4377_05195 [msmX] + J4377_05190 [gtsC] + J4377_05185 [gtsB] + J4377_05180 [gtsA] (relation type not given).
Zinc cation/Manganese/Fe2+ is linked to the complex of J4377_17600 [troB] + J4377_17610 [troD] + J4377_17605 [troC] + J4377_17595 [troA] (relation type not given).
AI-2/D-Ribose/D-Xylose is linked to the complex of J4377_16630 [rbsA] + J4377_16635 [rbsC]/J4377_16640 [rbsC] + J4377_16645 [rbsB] (relation type not given).
sn-Glycerol 3-phosphate is linked to the complex of J4377_01375 [ugpC]/J4377_15770 [ugpC] + ugpE/J4377_15785 [ugpE] + ugpA/J4377_15780 [ugpA] + ugpB/J4377_15775 [ugpB] (relation type not given).
Glycerol is linked to the complex of J4377_09990 [glpS] + J4377_10005 [glpQ] + J4377_10000 [glpP] + J4377_10015 [glpV] + J4377_09995 [glpT] (relation type not given).

Genes
J4377_00935: ABC transporter ATP-binding protein [K01995]
J4377_10270: ABC transporter ATP-binding protein [K01995]
J4377_00930: ABC transporter ATP-binding protein [K01996]
J4377_10265: ABC transporter ATP-binding protein [K01996]
J4377_00925: branched-chain amino acid ABC transporter permease [K01997]
J4377_00920: branched-chain amino acid ABC transporter permease [K01998]
J4377_10250: branched-chain amino acid ABC transporter permease [K01998]
J4377_00915: ABC transporter substrate-binding protein [K01999]
J4377_06310: ABC transporter substrate-binding protein [K01999]
J4377_07705: transporter substrate-binding domain-containing protein [K01999]
J4377_10260: ABC transporter substrate-binding protein [K01999]
J4377_13815: glycine betaine/L-proline ABC transporter ATP-binding protein [K02000; EC 7.6.2.9]
J4377_13820: proline/glycine betaine ABC transporter permease [K02001]
J4377_09965: choline ABC transporter substrate-binding protein [K02002]
J4377_11400: ABC transporter substrate-binding protein [K02002]
J4377_13825: glycine betaine ABC transporter substrate-binding protein [K02002]
J4377_15285: ABC transporter ATP-binding protein [K02010; EC 7.2.2.7]
J4377_15830: ABC transporter ATP-binding protein [K02010; EC 7.2.2.7]
J4377_16390: putative 2-aminoethylphosphonate ABC transporter ATP-binding protein [K02010; EC 7.2.2.7]
J4377_15280: iron ABC transporter permease [K02011]
J4377_15825: iron ABC transporter permease [K02011]
J4377_16385: putative 2-aminoethylphosphonate ABC transporter permease subunit [K02011]
J4377_15290: Fe(3+) ABC transporter substrate-binding protein [K02012]
J4377_15820: ABC transporter substrate-binding protein [K02012]
J4377_16395: putative 2-aminoethylphosphonate ABC transporter substrate-binding protein [K02012]
J4377_14405: ABC transporter ATP-binding protein [K02017; EC 7.3.2.5]
modB (J4377_14410): (GenBank) molybdate ABC transporter permease subunit [K02018]
modA (J4377_14415): (GenBank) molybdate ABC transporter substrate-binding protein [K02020]
J4377_06175: phosphate ABC transporter ATP-binding protein [K02036; EC 7.3.2.1]
pstB (J4377_18340): (GenBank) phosphate ABC transporter ATP-binding protein [K02036; EC 7.3.2.1]
pstC (J4377_06165): (GenBank) phosphate ABC transporter permease subunit PstC [K02037]
J4377_18330: ABC transporter permease subunit [K02037]
pstA (J4377_06170): (GenBank) phosphate ABC transporter permease PstA [K02038]
pstA (J4377_18335): (GenBank) phosphate ABC transporter permease PstA [K02038]
J4377_06160: substrate-binding domain-containing protein [K02040]
J4377_18325: phosphate ABC transporter substrate-binding protein [K02040]
phnC (J4377_01555): (GenBank) phosphonate ABC transporter ATP-binding protein [K02041; EC 7.3.2.2]
phnC (J4377_17825): (GenBank) phosphonate ABC transporter ATP-binding protein [K02041; EC 7.3.2.2]
phnE (J4377_01560): (GenBank) phosphonate ABC transporter, permease protein PhnE [K02042]
phnE (J4377_01565): (GenBank) phosphonate ABC transporter, permease protein PhnE [K02042]
phnE (J4377_17830): (GenBank) phosphonate ABC transporter, permease protein PhnE [K02042]
phnE (J4377_17835): (GenBank) phosphonate ABC transporter, permease protein PhnE [K02042]
phnD (J4377_01550): (GenBank) phosphate/phosphite/phosphonate ABC transporter substrate-binding protein [K02044]
phnD (J4377_17820): (GenBank) phosphate/phosphite/phosphonate ABC transporter substrate-binding protein [K02044]
J4377_05845: TOBE-like domain-containing protein [K02045; EC 7.3.2.3]
cysT (J4377_05855): (GenBank) sulfate ABC transporter permease subunit CysT [K02046]
cysW (J4377_05850): (GenBank) sulfate ABC transporter permease subunit CysW [K02047]
cysP (J4377_05860): (GenBank) thiosulfate ABC transporter substrate-binding protein CysP [K02048]
J4377_08450: ATP-binding cassette domain-containing protein [K02065]
J4377_10930: ATP-binding cassette domain-containing protein [K02065]
J4377_08455: ABC transporter permease [K02066]
mlaE (J4377_10925): (GenBank) lipid asymmetry maintenance ABC transporter permease subunit MlaE [K02066]
J4377_08445: MCE family protein [K02067]
mlaD (J4377_10920): (GenBank) outer membrane lipid asymmetry maintenance protein MlaD [K02067]
J4377_07960: methionine ABC transporter ATP-binding protein [K02071]
J4377_07955: ABC transporter permease [K02072]
J4377_07950: MetQ/NlpA family ABC transporter substrate-binding protein [K02073]
ccmA (J4377_03745): (GenBank) cytochrome c biogenesis heme-transporting ATPase CcmA [K02193; EC 7.6.2.5]
ccmB (J4377_03750): (GenBank) heme exporter protein CcmB [K02194]
J4377_03755: heme ABC transporter permease [K02195]
ccmD (J4377_03760): (GenBank) heme exporter protein CcmD [K02196]
J4377_11310: substrate-binding domain-containing protein [K05772]
J4377_11300: ABC transporter permease [K05773]
ugpB (J4377_01390): (GenBank) sn-glycerol-3-phosphate ABC transporter substrate-binding protein UgpB [K05813]
J4377_15775: ABC transporter substrate-binding protein [K05813]
ugpA (J4377_01385): (GenBank) sn-glycerol-3-phosphate ABC transporter permease UgpA [K05814]
J4377_15780: sugar ABC transporter permease [K05814]
ugpE (J4377_01380): (GenBank) sn-glycerol-3-phosphate ABC transporter permease UgpE [K05815]
J4377_15785: carbohydrate ABC transporter permease [K05815]
J4377_01375: sn-glycerol-3-phosphate import ATP-binding protein UgpC [K05816; EC 7.6.2.10]
J4377_15770: ABC transporter ATP-binding protein [K05816; EC 7.6.2.10]
J4377_08400: ABC transporter substrate-binding protein [K05845]
J4377_08405: ABC transporter permease [K05846]
J4377_08415: ABC transporter permease [K05846]
J4377_08410: ABC transporter ATP-binding protein [K05847; EC 7.6.2.9]
J4377_11305: ATP-binding cassette domain-containing protein [K06857; EC 7.3.2.6]
lptB (J4377_10955): (GenBank) LPS export ABC transporter ATP-binding protein [K06861; EC 7.5.2.5]
lptF (J4377_02980): (GenBank) LPS export ABC transporter permease LptF [K07091]
J4377_10910: STAS domain-containing protein [K07122]
J4377_10915: ABC transporter substrate-binding protein [K07323]
J4377_11785: ABC transporter permease [K09688]
J4377_11770: ABC transporter ATP-binding protein [K09689; EC 7.6.2.12]
J4377_10690: lipoprotein-releasing ABC transporter permease subunit [K09808]
J4377_10685: ATP-binding cassette domain-containing protein [K09810; EC 7.6.2.-]
J4377_02630: FtsX-like permease family protein [K09811]
ftsE (J4377_02625): (GenBank) cell division ATP-binding protein FtsE [K09812]
J4377_17785: amino acid ABC transporter substrate-binding protein [K09969]
J4377_17790: amino acid ABC transporter substrate-binding protein [K09969]
J4377_17795: amino acid ABC transporter permease [K09970]
J4377_17800: amino acid ABC transporter permease [K09971]
J4377_17805: amino acid ABC transporter ATP-binding protein [K09972; EC 7.4.2.1]
J4377_08835: transporter substrate-binding domain-containing protein [K10022]
J4377_12520: transporter substrate-binding domain-containing protein [K10022]
J4377_12515: ABC transporter permease [K10023]
J4377_12510: ABC transporter permease [K10024]
J4377_12505: ATP-binding cassette domain-containing protein [K10025; EC 7.4.2.1]
glnH (J4377_03865): (GenBank) glutamine ABC transporter substrate-binding protein GlnH [K10036]
J4377_18675: transporter substrate-binding domain-containing protein [K10036]
glnP (J4377_03870): (GenBank) glutamine ABC transporter permease GlnP [K10037]
J4377_18670: amino acid ABC transporter permease [K10037]
glnQ (J4377_03875): (GenBank) glutamine ABC transporter ATP-binding protein GlnQ [K10038; EC 7.4.2.1]
J4377_18665: amino acid ABC transporter ATP-binding protein [K10038; EC 7.4.2.1]
J4377_11780: chain-length determining protein [K10107]
malE (J4377_06820): (GenBank) maltose/maltodextrin ABC transporter substrate-binding protein MalE [K10108]
malG (J4377_06810): (GenBank) maltose ABC transporter permease MalG [K10110]
ugpC (J4377_06710): (GenBank) sn-glycerol-3-phosphate ABC transporter ATP-binding protein UgpC [K10111; EC 7.5.2.-]
ugpC (J4377_06750): (GenBank) sn-glycerol-3-phosphate ABC transporter ATP-binding protein UgpC [K10111; EC 7.5.2.-]
J4377_05195: ABC transporter ATP-binding protein [K10112; EC 7.5.2.-]
J4377_04530: ABC transporter substrate-binding protein [K10236]
J4377_06730: ABC transporter substrate-binding protein [K10236]
J4377_06725: sugar ABC transporter permease [K10237]
J4377_06720: carbohydrate ABC transporter permease [K10238]
J4377_16645: sugar ABC transporter substrate-binding protein [K10439]
J4377_16635: ABC transporter permease [K10440]
J4377_16640: ABC transporter permease [K10440]
J4377_16630: sugar ABC transporter ATP-binding protein [K10441; EC 7.5.2.7]
J4377_04195: ATP-binding cassette domain-containing protein [K10829; EC 7.2.2.16]
J4377_05735: polyamine ABC transporter substrate-binding protein [K11073]
J4377_05750: ABC transporter permease subunit [K11074]
J4377_05745: ABC transporter permease subunit [K11075]
potA (J4377_05740): (GenBank) polyamine ABC transporter ATP-binding protein [K11076; EC 7.6.2.16]
msbA (J4377_10670): (GenBank) lipid A export permease/ATP-binding protein MsbA [K11085; EC 7.5.2.6]
J4377_17595: zinc ABC transporter substrate-binding protein [K11707]
J4377_17605: metal ABC transporter permease [K11708]
J4377_17610: metal ABC transporter permease [K11709]
J4377_17600: ABC transporter ATP-binding protein [K11710; EC 7.2.2.5]
lptG (J4377_02985): (GenBank) LPS export ABC transporter permease LptG [K11720]
urtA (J4377_17635): (GenBank) urea ABC transporter substrate-binding protein [K11959]
urtB (J4377_17630): (GenBank) urea ABC transporter permease subunit UrtB [K11960]
urtC (J4377_17625): (GenBank) urea ABC transporter permease subunit UrtC [K11961]
urtD (J4377_17620): (GenBank) urea ABC transporter ATP-binding protein UrtD [K11962]
urtE (J4377_17615): (GenBank) urea ABC transporter ATP-binding subunit UrtE [K11963]
J4377_02945: type I secretion system permease/ATPase [K12541]
J4377_12200: type I secretion system permease/ATPase [K12541]
J4377_08500: ABC transporter substrate-binding protein [K13893]
J4377_08495: microcin C ABC transporter permease YejB [K13894]
J4377_08490: ABC transporter permease [K13895]
J4377_08485: ABC transporter ATP-binding protein [K13896]
J4377_08570: ABC transporter substrate-binding protein [K15598]
cydC (J4377_08170): (GenBank) thiol reductant ABC exporter subunit CydC [K16012]
cydD (J4377_08165): (GenBank) thiol reductant ABC exporter subunit CydD [K16013]
J4377_15605: amino acid ABC transporter substrate-binding protein [K16961]
J4377_15600: amino acid ABC transporter permease [K16962]
J4377_15595: amino acid ABC transporter ATP-binding protein [K16963]
J4377_05180: carbohydrate ABC transporter substrate-binding protein [K17315]
J4377_05185: sugar ABC transporter permease [K17316]
J4377_05190: carbohydrate ABC transporter permease [K17317]
J4377_10015: carbohydrate ABC transporter substrate-binding protein [K17321]
J4377_10000: sugar ABC transporter permease [K17322]
J4377_10005: carbohydrate ABC transporter permease [K17323]
J4377_09990: ABC transporter ATP-binding protein [K17324]
J4377_09995: ABC transporter ATP-binding protein [K17325]
J4377_13135: ABC transporter ATP-binding protein [K18893]
J4377_13755: iron ABC transporter permease [K23186]
J4377_17565: iron ABC transporter permease [K23186]
J4377_13750: iron ABC transporter permease [K23187]
J4377_17570: iron chelate uptake ABC transporter family permease subunit [K23187]
J4377_13740: ABC transporter ATP-binding protein [K23188; EC 7.2.2.17, 7.2.2.-]
J4377_17905: ABC transporter substrate-binding protein [K23227]
fhuB (J4377_04210): (GenBank) Fe(3+)-hydroxamate ABC transporter permease FhuB [K23228]
J4377_13760: iron-siderophore ABC transporter substrate-binding protein [K25286]
J4377_17560: iron-siderophore ABC transporter substrate-binding protein [K25286]
